Cysteine and methionine metabolism in Saccharomyces cerevisiae S288C
Subsystem of The Consensus Genome-Scale Metabolic Model of Yeast (vttresearch/Comp2GPR), a genome-scale metabolic model of Saccharomyces cerevisiae S288C. It holds 31 reactions and 16 genes.

reaction | equation | compartment | EC | gene rule | PMID
5'-methylthioadenosine phosphorylase | 5'-S-methyl-5'-thioadenosine + phosphate => adenine + S-methyl-5-thio-alpha-D-ribose 1-phosphate | cytoplasm | 2.4.2.28 | MEU1 | 14506228
5-methylthioribose-1-phosphate isomerase | S-methyl-5-thio-alpha-D-ribose 1-phosphate <=> S-methyl-5-thio-D-ribulose 1-phosphate | cytoplasm | - | MRI1 | 14506228
5-methylthio-5-deoxy-D-ribulose 1-phosphate dehydratase | S-methyl-5-thio-D-ribulose 1-phosphate => 5-(methylsulfanyl)-2,3-dioxopentyl phosphate + H2O | cytoplasm | - | MDE1 | 14506228
2,3-diketo-5-methylthio-1-phosphopentane degradation reaction | 5-(methylsulfanyl)-2,3-dioxopentyl phosphate + 3 H2O => 4-methylthio-2-oxobutanoate + formate + 6 H+ + phosphate | cytoplasm | 1.13.11.54, 3.1.3.77 | - | 14506228
2-keto-4-methylthiobutyrate transamination | 4-methylthio-2-oxobutanoate + L-glutamate => 2-oxoglutarate + L-methionine | cytoplasm | - | - | 14506228
2-aminobutanoate:2-oxoglutarate aminotransferase | 2-oxobutanoate + L-glutamate <=> 2-oxoglutarate + 2-aminobutanoate | cytoplasm | 2.6.1.42 | - | -
methionine adenosyltransferase | ATP + H2O + L-methionine => diphosphate + phosphate + S-adenosyl-L-methionine | cytoplasm | 2.5.1.6 | SAM1 or SAM2 | 194884
diphthine synthase | 2-(3-amino-3-carboxypropyl)-L-histidine + S-adenosyl-L-methionine => 2-[3-carboxy-3-(methylammonio)propyl]-L-histidine + H+ + S-adenosyl-L-homocysteine | cytoplasm | 2.1.1.314 | - | 1508200
adenosylhomocysteinase | H2O + S-adenosyl-L-homocysteine => adenosine + L-homocysteine | cytoplasm | 3.3.1.1 | SAH1 | 15556636
5-methyltetrahydropteroyltriglutamate-homocysteine S-methyltransferase | 5-methyltetrahydropteroyltri-L-glutamic acid + L-homocysteine => L-methionine + tetrahydropteroyltri-L-glutamic acid | cytoplasm | 2.1.1.14 | MET6 | 3542720
L-methionine:thioredoxin-disulfide S-oxidoreductase | H2O + L-methionine + TRX1 disulphide <=> H+ + TRX1 + L-methionine (S)-S-oxide | cytoplasm | 1.8.4.11 | - | -
L-methionine:oxidized-thioredoxin S-oxidoreductase | H2O + L-methionine + TRX1 disulphide <=> H+ + TRX1 + L-Methionine S-oxide | cytoplasm | 1.8.4.14 | - | -
N-Acyl-Aliphatic-L-Amino Acid Amidohydrolase | H2O + N(alpha)-acetyl-L-methionine <=> acetate + L-methionine | cytoplasm | 3.5.1.14 | - | -
homocysteine S-methyltransferase | L-homocysteine + S-adenosyl-L-methionine => H+ + L-methionine + S-adenosyl-L-homocysteine | cytoplasm | 2.1.1.10 | - | 11013242
methionine synthase | 5-methyltetrahydrofolate + L-homocysteine => L-methionine + THF | cytoplasm | 2.1.1.14 | - | 16083849
O4-succinyl-L-homoserine:hydrogen sulfide S-(3-amino-3-carboxypropyl)transferase; O-succinyl-L-homoserine succinate-lyase (adding hydrogen sulfide) | hydrogen sulfide + O-succinyl-L-homoserine <=> L-homocysteine + succinate | cytoplasm | 2.5.1.-, 2.5.1.48 | - | -
O3-acetyl-L-serine:hydrogen-sulfide 2-amino-2-carboxyethyltransferase; O3-acetyl-L-serine acetate-lyase (adding hydrogen sulfide) | O-acetyl-L-serine + hydrogen sulfide <=> acetate + L-cysteine | mitochondrion | 2.5.1.47 | MCY1 | -
O-Succinyl-L-homoserine succinate-lyase (deaminating; 2-oxobutanoate-forming) | H2O + O-succinyl-L-homoserine => 2-oxobutanoate + ammonium + H+ + succinate | cytoplasm | 2.5.1.48 | - | -
Iron sulfur cluster assembly protein 2, mitochondrial (Iron sulfur cluster scaffold protein 2) | S-sulfanyl-[L-cysteine desulfurase] + [disordered-form [Fe-S] cluster scaffold protein] => S-sulfanyl-[cysteine desulfurase]-[disordered-form scaffold protein] complex | mitochondrion | - | - | -
3-Sulfino-L-alanine 4-carboxy-lyase | H2O + 3-sulfino-L-alanine => H+ + L-alanine + sulphite | cytoplasm | 3.13.1.- | - | -
Amino-Acid N-Acetyltransferase | CoA + H+ + N-acetyl-L-cysteine <=> acetyl-CoA + L-cysteine | cytoplasm | - | - | -
homoserine O-trans-acetylase | acetyl-CoA + L-homoserine => CoA + O-acetyl-L-homoserine | cytoplasm | 2.3.1.31 | MET2 | 16232856
cystathionine gamma-synthase | L-cysteine + O-acetyl-L-homoserine => acetate + H+ + L-cystathionine | cytoplasm | 2.5.1.48 | - | 10821189
cystathionine b-lyase | H2O + L-cystathionine => ammonium + L-homocysteine + pyruvate | cytoplasm | 4.4.1.8 | STR3 or IRC7 | 10922376
cystathionine g-lyase | H2O + L-cystathionine => 2-oxobutanoate + ammonium + L-cysteine | cytoplasm | 4.4.1.1 | CYS3 | 1577698
O-succinylhomoserine lyase (L-cysteine) | L-cysteine + O-succinyl-L-homoserine => H+ + L-cystathionine + succinate | cytoplasm | 4.4.1.1 | YML082W or STR2 or HSU1 | 8511969
O-acetylhomoserine (thiol)-lyase | methanethiol + O-acetyl-L-homoserine => acetate + H+ + L-methionine | cytoplasm | 2.5.1.47, 2.5.1.49 | MET17 | 15042590
O-acetylhomoserine (thiol)-lyase | hydrogen sulfide + O-acetyl-L-homoserine => acetate + L-homocysteine | cytoplasm | 2.5.1.47, 2.5.1.49 | MET17 | 15042590
serine O-acetyltransferase | acetyl-CoA + L-serine => CoA + O-acetyl-L-serine | cytoplasm | - | - | 8335636
cysteine synthase | hydrogen sulfide + O-acetyl-L-serine => acetate + L-cysteine | cytoplasm | 2.5.1.47, 2.5.1.49 | MCY1 or MET17 | 21623372, 7765825 Closed in the default model.
L-cysteate bisulfite-lyase (deaminating) | H2O + L-cysteate => ammonium + H+ + pyruvate + sulphite | cytoplasm | 4.4.1.25 | - | -